Stanieria-Cyanosphaera (paromita98/RECONSTRUCTION-OF-GENOME-SCALE-METABOLIC-MODEL): 4-amino-2-methyl-5-diphosphomethylpyrimidine biosynthesis II
Organism: Stanieria cyanosphaera
10 reactions and 1 gene.

reaction | equation | compartment | EC | gene rule | PMID
Pyridoxine:NADP+ 4-oxidoreductase | NADP + Pyridoxol <=> H+ + NADPH + Pyridoxal | cytosol | 1.1.1.65 | - | -
ATP:pyridoxal 5'-phosphotransferase | ATP + Pyridoxal => H+ + ADP + Pyridoxal phosphate | cytosol | 2.7.1.35 | - | -
pyridoxine 5'-phosphate oxidase (anaerboic | NAD + Pyridoxine phosphate <=> H+ + NADH + Pyridoxal phosphate | cytosol | 1.4.3.5 | NC_019748_1_901954_901328 | -
Pyridoxamine:oxygen oxidoreductase (deaminating) | H2O + O2 + PM => H2O2 + NH3 + Pyridoxal | cytosol | 1.4.3.5 | NC_019748_1_901954_901328 | -
Pyridoxine:oxygen oxidoreductase (deaminating) | O2 + Pyridoxol => H2O2 + Pyridoxal | cytosol | 1.4.3.5 | NC_019748_1_901954_901328 | -
ATP:pyridoxine 5'-phosphotransferase | ATP + Pyridoxol => H+ + ADP + Pyridoxine phosphate | cytosol | 2.7.1.35 | - | -
Pyridoxine 5-phosphate:oxygen oxidoreductase (deaminating) | O2 + Pyridoxine phosphate => H2O2 + Pyridoxal phosphate | cytosol | 1.4.3.5 | NC_019748_1_901954_901328 | -
ATP:pyridoxal 5'-phosphotransferase | ATP + PM => H+ + ADP + Pyridoxamine phosphate | cytosol | 2.7.1.35 | - | -
Pyridoxamine-5'-phosphate:oxygen oxidoreductase (deaminating) | H2O + O2 + Pyridoxamine phosphate => H2O2 + NH3 + Pyridoxal phosphate | cytosol | 1.4.3.5 | NC_019748_1_901954_901328 | -
ATP:4-amino-2-methyl-5-phosphomethylpyrimidine phosphotransferase | H+ + ATP + 4-Amino-5-phosphomethyl-2-methylpyrimidine <=> ADP + 4-Amino-2-methyl-5-diphosphomethylpyrimidine | cytosol | 2.7.4.7 | - | -